De Novo Triacylglycerol Biosynthesis TG(18:1(9Z)/20:4(5Z,8Z,11Z,14Z)/20:2(11Z,14Z)) (SMP0159496)

Organism: Bos taurus
Category: Metabolite Pathway / Metabolic
Propagated by homology from SMP0033198

Description:
A triglyceride (TG, triacylglycerol, TAG, or triacylglyceride) is an ester derived from glycerol and three fatty acids. Triglycerides are the main constituents of body fat in humans and other animals, as well as vegetable fat. They are also present in the blood to enable the bidirectional transference of adipose fat and blood glucose from the liver, and are a major component of human skin oils. (Wikipedia) De novo biosynthesis of triglycerides is also known as the phosphatidic acid pathway, and it is mainly associated with the liver and adipose tissue. All membrane-localized enzymes are coloured dark green in the image. First, dihydroxyacetone phosphate (or glycerone phosphate) from glycolysis is used by the cytosolic enzyme glycerol-3-phosphate dehydrogenase [NAD(+)] to synthesize sn-glycerol 3-phosphate. Second, the mitochondrial outer membrane enzyme glycerol-3-phosphate acyltransferase esterifies an acyl-group to the sn-1 position of sn-glycerol 3-phosphate to form 1-acyl-sn-glycerol 3-phosphate (lysophosphatidic acid or LPA). The next three steps are localized to the endoplasmic reticulum membrane. The enzyme 1-acyl-sn-glycerol-3-phosphate acyltransferase converts LPA into phosphatidic acid (1,2-diacyl-sn-glycerol 3-phosphate) by esterifying an acyl-group to the sn-2 position of the glycerol backbone. Next, magnesium-dependent phosphatidate phosphatase catalyzes the conversion of phosphatidic acid into diacylglycerol. Last, the enzyme diacylglycerol O-acyltransferase synthesizes triacylglycerol from diacylglycerol and a fatty acyl-CoA.

Reactions among these elements:
1. Dihydroxyacetone phosphate + NADH => Glycerol 3-phosphate + NAD; catalyst: Glycerol-3-phosphate dehydrogenase [NAD(+)], cytoplasmic (GPD1)
2. Oleoyl-CoA + Glycerol 3-phosphate => Coenzyme A + LysoPA(18:1(9Z)/0:0); catalyst: Glycerol-3-phosphate acyltransferase (GNPAT), glycerol-3-phosphate acyltransferase
3. LysoPA(18:1(9Z)/0:0) + Arachidonyl-CoA => Coenzyme A + PA(18:1(9Z)/20:4(5Z,8Z,11Z,14Z)); catalyst: 1-Acyl-sn-glycerol-3-phosphate acyltransferase (AGPAT1)
4. PA(18:1(9Z)/20:4(5Z,8Z,11Z,14Z)) + Water => DG(18:1(9Z)/20:4(5Z,8Z,11Z,14Z)/0:0) + Phosphate; catalyst: Phosphatidate phosphatase
5. DG(18:1(9Z)/20:4(5Z,8Z,11Z,14Z)/0:0) + Eicosadienoyl-CoA => TG(18:1(9Z)/20:4(5Z,8Z,11Z,14Z)/20:2(11Z,14Z)) + Coenzyme A; catalyst: Diacylglycerol O-acyltransferase

Proteins:
Glycerol-3-phosphate dehydrogenase [NAD(+)], cytoplasmic (GPD1, Q5EA88)

Metabolites:
Arachidonyl-CoA; Coenzyme A; DG(18:1(9Z)/20:4(5Z,8Z,11Z,14Z)/0:0); Dihydroxyacetone phosphate; Eicosadienoyl-CoA; Glycerol 3-phosphate; Hydrogen Ion; LysoPA(18:1(9Z)/0:0); NAD; NADH; Oleoyl-CoA; PA(18:1(9Z)/20:4(5Z,8Z,11Z,14Z)); Phosphate; TG(18:1(9Z)/20:4(5Z,8Z,11Z,14Z)/20:2(11Z,14Z)); Water

References:
PMID 16305752, PMID 16276094, PMID 11860120, PMID 19393038, PMID 11827942, PMID 12077321